One subsystem of GCA_000156175.1 (dienerlab/2026_strain_course), a genome-scale metabolic model of an organism or community that the file does not name: 4 reactions and 1 gene.

1. D-glucose-6-phosphate aldose-ketose-isomerase, EC 5.3.1.9
   D-glucose-6-phosphate <-> D-fructose-6-phosphate  (cytosol)
   Genes: GG692710_1_653

2. beta-D-Glucose 6-phosphate ketol-isomerase, EC 5.3.1.9
   beta-D-Glucose 6-phosphate <-> D-fructose-6-phosphate  (cytosol)
   Genes: GG692710_1_653

3. alpha-D-Glucose 6-phosphate ketol-isomerase, EC 5.3.1.9
   D-glucose-6-phosphate <-> beta-D-Glucose 6-phosphate  (cytosol)
   Genes: GG692710_1_653

4. alpha-D-Glucose 6-phosphate ketol-isomerase, EC 5.3.1.9
   6-O-phosphonato-alpha-D-glucopyranose <-> 6-O-phosphonato-beta-D-fructofuranose  (cytosol)
   Genes: GG692710_1_653

Subsystem: sucrose degradation III (sucrose invertase)